De Novo Triacylglycerol Biosynthesis TG(20:3(8Z,11Z,14Z)/20:0/22:2(13Z,16Z)) (SMP0141479)

Organism: Mus musculus
Category: Metabolite Pathway / Metabolic

Description:
A triglyceride (TG, triacylglycerol, TAG, or triacylglyceride) is an ester derived from glycerol and three fatty acids. Triglycerides are the main constituents of body fat in humans and other animals, as well as vegetable fat. They are also present in the blood to enable the bidirectional transference of adipose fat and blood glucose from the liver, and are a major component of human skin oils. (Wikipedia) De novo biosynthesis of triglycerides is also known as the phosphatidic acid pathway, and it is mainly associated with the liver and adipose tissue. All membrane-localized enzymes are coloured dark green in the image. First, dihydroxyacetone phosphate (or glycerone phosphate) from glycolysis is used by the cytosolic enzyme glycerol-3-phosphate dehydrogenase [NAD(+)] to synthesize sn-glycerol 3-phosphate. Second, the mitochondrial outer membrane enzyme glycerol-3-phosphate acyltransferase esterifies an acyl-group to the sn-1 position of sn-glycerol 3-phosphate to form 1-acyl-sn-glycerol 3-phosphate (lysophosphatidic acid or LPA). The next three steps are localized to the endoplasmic reticulum membrane. The enzyme 1-acyl-sn-glycerol-3-phosphate acyltransferase converts LPA into phosphatidic acid (1,2-diacyl-sn-glycerol 3-phosphate) by esterifying an acyl-group to the sn-2 position of the glycerol backbone. Next, magnesium-dependent phosphatidate phosphatase catalyzes the conversion of phosphatidic acid into diacylglycerol. Last, the enzyme diacylglycerol O-acyltransferase synthesizes triacylglycerol from diacylglycerol and a fatty acyl-CoA.

Reactions among these elements:
1. Dihydroxyacetone phosphate + NADH => Glycerol 3-phosphate + NAD; enzyme: Glycerol-3-phosphate dehydrogenase [NAD(+)], cytoplasmic (Gpd1)
2. Dihomo-γ-Linolenoyl-CoA + Glycerol 3-phosphate => Coenzyme A + LysoPA(20:3(8Z,11Z,14Z)/0:0); enzyme: Glycerol-3-phosphate acyltransferase (Gpam)
3. LysoPA(20:3(8Z,11Z,14Z)/0:0) + Eicosanoyl-CoA => Coenzyme A + PA(20:3(8Z,11Z,14Z)/20:0); enzyme: 1-Acyl-sn-glycerol-3-phosphate acyltransferase
4. PA(20:3(8Z,11Z,14Z)/20:0) + Water => DG(20:3(8Z,11Z,14Z)/20:0/0:0) + Phosphate; enzyme: Phosphatidate phosphatase
5. DG(20:3(8Z,11Z,14Z)/20:0/0:0) + Docosadienoyl-CoA => TG(20:3(8Z,11Z,14Z)/20:0/22:2(13Z,16Z)) + Coenzyme A; enzyme: Diacylglycerol O-acyltransferase

Proteins:
Glycerol-3-phosphate dehydrogenase [NAD(+)], cytoplasmic (Gpd1, P13707); Glycerol-3-phosphate dehydrogenase [NAD(+)], cytoplasmic (Gpd1, Q5DTS5); Glycerol-3-phosphate acyltransferase; 1-acyl-sn-glycerol-3-phosphate acyltransferase

Genes in the diagram:
Gpam, Agpat1, Lpin1, Dgat1

Metabolites:
Coenzyme A; DG(20:3(8Z,11Z,14Z)/20:0/0:0); Dihomo-γ-Linolenoyl-CoA; Dihydroxyacetone phosphate; Docosadienoyl-CoA; Eicosanoyl-CoA; Glycerol 3-phosphate; Hydrogen Ion; LysoPA(20:3(8Z,11Z,14Z)/0:0); NAD; NADH; PA(20:3(8Z,11Z,14Z)/20:0); Phosphate; TG(20:3(8Z,11Z,14Z)/20:0/22:2(13Z,16Z)); Water

References:
PMID 3027100, PMID 3755721, PMID 3015943, PMID 1721057, PMID 16682971, PMID 16141072, PMID 9299423, PMID 14656967, PMID 15367102, PMID 11792863, PMID 11138012, PMID 9789033